Roseburia intestinalis L1 82 (maitevs/proyecto_redes): Membrane Lipid Metabolism
Organism: Roseburia intestinalis
18 reactions and 5 genes.
The model file names no subsystems; reactions are grouped by the subsystem or pathway that their identifiers have in BiGG, VMH, KEGG or MetaCyc, so a group may be only a fragment of its pathway.

reaction | equation | compartment | EC | gene rule | PMID
ACACT1r: Acetyl Coenzyme A C-Acetyltransferase | 2 Acetyl-CoA ⇌ Acetoacetyl-CoA + CoA | cytosol | 2.3.1.9 | 536231.5.peg.37 or 536231.5.peg.37 | -
HACD1: 3-hydroxyacyl-CoA dehydrogenase (acetoacetyl-CoA) | Acetoacetyl-CoA + H+ + NADH ⇌ (S)-3-hydroxybutanoyl-CoA(4-) + NAD+ | cytosol | 1.1.1.35 | 536231.5.peg.36 | -
ECOAH1: 3-hydroxyacyl-CoA dehydratase (3-hydroxybutanoyl-CoA) | (S)-3-hydroxybutanoyl-CoA(4-) ⇌ Crotonoyl-CoA(4-) + H2O | cytosol | 4.2.1.150, 4.2.1.17, 4.2.1.55 | - | -
ACACT2r: Acetyl-CoA C-acyltransferase (butanoyl-CoA) (r) | Acetyl-CoA + Butanoyl-CoA ⇌ 3-oxy-hexanoyl CoA (n-C6:0 CoA) + CoA | cytosol | 2.3.1.16, 2.3.1.9 | 536231.5.peg.37 or 536231.5.peg.37 | -
HACD2: 3-hydroxyacyl-CoA dehydrogenase (3-oxohexanoyl-CoA) | 3-oxy-hexanoyl CoA (n-C6:0 CoA) + H+ + NADH ⇌ 3S-hydroxy-hexanoyl-CoA (n-C6:0 CoA) + NAD+ | cytosol | 1.1.1.211, 1.1.1.35 | 536231.5.peg.36 | -
ACACT3r: Acetyl-CoA C-acyltransferase (hexanoyl-CoA) (r) | Acetyl-CoA + Hexanoyl-CoA (n-C6:0CoA) ⇌ 3-Oxy-Octanoyl-CoA (n-C8:0 CoA) + CoA | cytosol | 2.3.1.9 | 536231.5.peg.37 | -
HACD3: 3-hydroxyacyl-CoA dehydrogenase (3-oxooctanoyl-CoA) | 3-Oxy-Octanoyl-CoA (n-C8:0 CoA) + H+ + NADH ⇌ 3S-Hydroxy-Octanoyl-CoA (n-C8:0 CoA) + NAD+ | cytosol | 1.1.1.211, 1.1.1.35 | 536231.5.peg.36 | -
ACACT4r: Acetyl-CoA C-acyltransferase (octanoyl-CoA) (r) | Acetyl-CoA + Octanoyl-CoA (n-C8:0CoA) ⇌ 3-oxodecanoyl-CoA (n-C10:0 CoA) + CoA | cytosol | 2.3.1.16, 2.3.1.9 | 536231.5.peg.37 | -
HACD4: 3-hydroxyacyl-CoA dehydrogenase (3-oxodecanoyl-CoA) | 3-oxodecanoyl-CoA (n-C10:0 CoA) + H+ + NADH ⇌ 3-Hydroxy-Decanoyl Coenzyme A (N-C10:0 Coenzyme A) + NAD+ | cytosol | 1.1.1.211, 1.1.1.35 | 536231.5.peg.36 | -
ACACT5r: Acetyl-CoA C-acyltransferase (decanoyl-CoA) (r) | Acetyl-CoA + Decanoyl-CoA (n-C10:0CoA) ⇌ 3-oxododecanoyl-CoA + CoA | cytosol | 2.3.1.9 | 536231.5.peg.37 | -
HACD5: 3-hydroxyacyl-CoA dehydrogenase (3-oxododecanoyl-CoA) | 3-oxododecanoyl-CoA + H+ + NADH ⇌ 3-Hydroxy-Lauroyl Coenzyme A + NAD+ | cytosol | 1.1.1.211, 1.1.1.35 | 536231.5.peg.36 | -
ACACT6r: Acetyl-CoA C-acyltransferase (dodecanoyl-CoA) (r) | Acetyl-CoA + Dodecanoyl-CoA (n-C12:0CoA) ⇌ 3-oxotetradecanoyl-CoA + CoA | cytosol | 2.3.1.16, 2.3.1.9 | 536231.5.peg.37 | -
HACD6: 3-hydroxyacyl-CoA dehydrogenase (3-oxotetradecanoyl-CoA) | 3-oxotetradecanoyl-CoA + H+ + NADH ⇌ (S)-3-hydroxytetradecanoyl-CoA + NAD+ | cytosol | 1.1.1.211, 1.1.1.35 | 536231.5.peg.36 | -
ACACT7r: Acetyl-CoA C-acyltransferase (tetradecanoyl-CoA) (r) | Acetyl-CoA + Tetradecanoyl-CoA (n-C14:0CoA) ⇌ 3-oxopalmitoyl-CoA(4-) + CoA | cytosol | 2.3.1.155, 2.3.1.16, 2.3.1.9 | 536231.5.peg.37 | -
HACD7: 3-hydroxyacyl-CoA dehydrogenase (3-oxohexadecanoyl-CoA) | 3-oxopalmitoyl-CoA(4-) + H+ + NADH ⇌ 3-hydroxyhexadecanoyl-CoA + NAD+ | cytosol | 1.1.1.211, 1.1.1.35 | 536231.5.peg.36 | -
ACOATA: Acetyl Coenzyme A Acp Transacylase | Acetyl-CoA + Acyl carrier protein ⇌ Acetyl-ACP + CoA | cytosol | 2.3.1.-, 2.3.1.179, 2.3.1.180 | 536231.5.peg.150 and 536231.5.peg.153 | -
KAS14: Beta-ketoacyl-ACP synthase | Acetyl-ACP + H+ + Malonyl-[acyl-carrier protein] → Acyl carrier protein + Acetoacetyl-ACP + CO2 | cytosol | 2.3.1.-, 2.3.1.179, 2.3.1.180 | 536231.5.peg.150 and 536231.5.peg.153 | -
MCOATA: Malonyl Coenzyme A-Acp Transacylase | Acyl carrier protein + Malonyl-CoA ⇌ CoA + Malonyl-[acyl-carrier protein] | cytosol | 2.3.1.-, 2.3.1.0, 2.3.1.39 | 536231.5.peg.155 | -